AA6 (Toepfer-Lab/C7-maize-syncom): Glyoxylate Metabolism
Organism: an organism or community that the file does not name
5 reactions and 6 genes.
The model file names no subsystems; reactions are grouped by the subsystem or pathway that their identifiers have in BiGG, VMH, KEGG or MetaCyc, so a group may be only a fragment of its pathway.

reaction | equation | compartment | EC | gene rule | PMID
4HGLSD | L 4 Hydroxyglutamate semialdehyde + H2O + NAD+ <=> L erythro 4 Hydroxyglutamate + 2 H+ + NADH | cytosol | 1.2.1.88 | - | -
Glyoxalate carboligase | 2 Glyoxylate + H+ => 2-Hydroxy-3-oxopropanoate + CO2 | cytosol | 4.1.1.47 | WP_079218989.1 or WP_079219175.1 | -
Glycerate kinase | ATP + (R)-Glycerate => 3-Phospho-D-glycerate + ADP + H+ | cytosol | 2.7.1.31 | WP_079215280.1 | -
Glycolate dehydrogenase (NAD) | Glyoxylate + H+ + NADH => Glycolate + NAD+ | cytosol | 1.1.1.26, 1.1.1.29, 1.1.1.79 | WP_079217091.1 or WP_079218850.1 | -
Glycolate dehydrogenase (NADP) | Glyoxylate + H+ + NADPH => Glycolate + NADP+ | cytosol | 1.1.1.79 | WP_079215742.1 or WP_079217091.1 or WP_079218850.1 | -